One subsystem of model_Formicicum_BIT2 (pg42876/Formicicum_project), a genome-scale metabolic model of an organism or community that the file does not name: 4 reactions and 4 genes.
The model file names no subsystems; reactions are grouped by the subsystem or pathway that their identifiers have in BiGG, VMH, KEGG or MetaCyc, so a group may be only a fragment of its pathway.

1. g6p_c ⇌ mi3p__D_c, EC 5.5.1.4
   D-Glucose 6-phosphate <=> 1D-myo-Inositol 3-phosphate  (cytosol)
   Genes: EKF85713

2. h2o_c + mi3p__D_c → inost_c + pi_c, EC 3.1.3.25
   1D-myo-Inositol 3-phosphate + H2O => Myo-Inositol + Phosphate  (cytosol)
   Genes: EKF86336

3. h2o_c + mi4p__D_c → inost_c + pi_c, EC 3.1.3.25
   H2O + 1D-myo-Inositol 4-phosphate => Myo-Inositol + Phosphate  (cytosol)
   Genes: EKF86336

4. g6p_c → mi1p__D_c, EC 5.5.1.4
   D-Glucose 6-phosphate => 1D-myo-Inositol 1-phosphate  (cytosol)
   Genes: EKF86952 or EKF85713 or EKF85418

Genes: EKF86336, EKF85713, EKF86952, EKF85418

Subsystem: Inositol phosphate metabolism